One subsystem of PR_BR_Cellulose (itsamit/BovineGut), a genome-scale metabolic model of an organism or community that the file does not name: 7 reactions and 11 genes.
The model file names no subsystems; reactions are grouped by the subsystem or pathway that their identifiers have in BiGG, VMH, KEGG or MetaCyc, so a group may be only a fragment of its pathway.

1. galactarate hydro lyase 5 dehydro 4 deoxy D glucarate forming, EC 4.2.1.42
   D-Mucic acid -> 5-Dehydro-4-deoxy-D-glucarate + H2O  (c0br)
   Genes: fig|6666666.1104739.peg.1928 or fig|6666666.1104739.peg.1451

2. rxn07493, EC 2.7.7.-, 2.7.7.69
   GDP-L-galactose + Phosphate + H+ <-> L-Galactose 1-phosphate + GDP  (c0br)
   Genes: fig|6666666.1104739.peg.1121

3. L-Galactono-1,4-lactone:oxygen 3-oxidoreductase, EC 1.3.3.12
   L-Galactono-1,4-lactone + O2 <-> L-Ascorbate + H2O2 + H+  (c0br)
   Genes: fig|6666666.1104739.peg.1496

4. galactarate hydro lyase 5 dehydro 4 deoxy D glucarate forming, EC 4.2.1.42
   D-Mucic acid -> 5-Dehydro-4-deoxy-D-glucarate + H2O  (c0pr)
   Genes: fig|6666666.670881.peg.173 or fig|6666666.670881.peg.1501 or fig|6666666.670881.peg.2656 or fig|6666666.670881.peg.1622

5. 5-Dehydro-4-deoxy-D-glucarate hydro-lyase (decarboxylating), EC 4.2.1.41
   H+ + 5-Dehydro-4-deoxy-D-glucarate -> H2O + CO2 + 2,5-Dioxopentanoate  (c0pr)
   Genes: fig|6666666.670881.peg.442

6. rxn07493, EC 2.7.7.-, 2.7.7.69
   GDP-L-galactose + Phosphate + H+ <-> L-Galactose 1-phosphate + GDP  (c0pr)
   Genes: fig|6666666.670881.peg.1953

7. 2-Dehydro-3-deoxy-L-arabinonate hydro-lyase, EC 4.2.1.141, 4.2.1.43
   2-Dehydro-3-deoxy-L-pentonate -> H2O + 2,5-Dioxopentanoate  (c0pr)
   Genes: fig|6666666.670881.peg.1449

Genes: fig|6666666.1104739.peg.1928, fig|6666666.1104739.peg.1451, fig|6666666.1104739.peg.1121, fig|6666666.1104739.peg.1496, fig|6666666.670881.peg.173, fig|6666666.670881.peg.1501, fig|6666666.670881.peg.2656, fig|6666666.670881.peg.1622, fig|6666666.670881.peg.442, fig|6666666.670881.peg.1953, fig|6666666.670881.peg.1449

Subsystem: Ascorbate and aldarate metabolism